Metabolic pathways - Cobetia sp. D5 (part 4 of 5)
KEGG pathway cobd01100
Organism: Cobetia sp. D5 (Prokaryotes > Bacteria > other Gammaproteobacteria > Cobetia)
The steps and any description are KEGG's general ones. This genome's genes are matched to them by orthology.
Only part of this genome's gene assignments is listed here.

Further reactions
- Malonyl-CoA + Acyl-carrier protein <=> Malonyl-[acyl-carrier protein]. Malonyl-CoA + Acyl-carrier protein <=> CoA + Malonyl-[acyl-carrier protein] (R01626, EC 2.3.1.39). Catalysed by [acyl-carrier-protein] S-malonyltransferase: fabD (U0O11_04440).
- 3-Oxo-OPC8-CoA <=> OPC6-CoA. OPC6-CoA + Acetyl-CoA <=> CoA + 3-Oxo-OPC8-CoA (R07891, EC 2.3.1.16). Catalysed by acetyl-CoA acyltransferase: fadA.
- 3-Oxo-OPC6-CoA <=> OPC4-CoA. OPC4-CoA + Acetyl-CoA <=> CoA + 3-Oxo-OPC6-CoA (R07895, EC 2.3.1.16). Catalysed by acetyl-CoA acyltransferase: fadA.
- 3-Oxo-OPC4-CoA <=> (+)-7-Isojasmonic acid CoA. (+)-7-Isojasmonic acid CoA + Acetyl-CoA <=> CoA + 3-Oxo-OPC4-CoA (R07899, EC 2.3.1.16). Catalysed by acetyl-CoA acyltransferase: fadA.
- Pyruvate <=> Phosphoenolpyruvate. ATP + Pyruvate + H2O <=> AMP + Phosphoenolpyruvate + Orthophosphate (R00199, EC 2.7.9.2). Catalysed by pyruvate, water dikinase: ppsA (U0O11_12585).
- Pyruvate <=> Oxaloacetate. ATP + Pyruvate + HCO3- <=> ADP + Orthophosphate + Oxaloacetate (R00344, EC 6.4.1.1). Catalysed by pyruvate carboxylase subunit A: U0O11_04175; pyruvate carboxylase subunit B: oadA (U0O11_04180).
- Acetoacetyl-CoA <=> (R)-3-Hydroxybutanoyl-CoA. (R)-3-Hydroxybutanoyl-CoA + NADP+ <=> Acetoacetyl-CoA + NADPH + H+ (R01977, EC 1.1.1.36). Catalysed by acetoacetyl-CoA reductase: phbB (U0O11_16175).
- 2-Oxoglutarate <=> L-Glutamate. L-Glutamate + NADP+ + H2O <=> 2-Oxoglutarate + Ammonia + NADPH + H+ (R00248, EC 1.4.1.13). Catalysed by glutamate synthase (NADPH) large chain: gltB (U0O11_15505).
- D-Erythrose 4-phosphate + Glycerone phosphate <=> Sedoheptulose 1,7-bisphosphate. Sedoheptulose 1,7-bisphosphate <=> Glycerone phosphate + D-Erythrose 4-phosphate (R01829, EC 4.1.2.13). Catalysed by fructose-bisphosphate aldolase, class II: fba.
- 7,8-Dihydroneopterin <=> 6-(Hydroxymethyl)-7,8-dihydropterin. 7,8-Dihydroneopterin <=> Glycolaldehyde + 6-(Hydroxymethyl)-7,8-dihydropterin (R03504, EC 4.1.2.25). Catalysed by 7,8-dihydroneopterin aldolase/epimerase/oxygenase: folB (U0O11_15205).
- 6-(Hydroxymethyl)-7,8-dihydropterin <=> 6-Hydroxymethyl-7,8-dihydropterin diphosphate. ATP + 6-(Hydroxymethyl)-7,8-dihydropterin <=> AMP + 6-Hydroxymethyl-7,8-dihydropterin diphosphate (R03503, EC 2.7.6.3). Catalysed by 2-amino-4-hydroxy-6-hydroxymethyldihydropteridine diphosphokinase: folK (U0O11_00795), folK (U0O11_15200).
- 6-(Hydroxymethyl)-7,8-dihydropterin <=> Dihydropteroate. 6-(Hydroxymethyl)-7,8-dihydropterin + 4-Aminobenzoate <=> Dihydropteroate + H2O (R03066, EC 2.5.1.15). Catalysed by dihydropteroate synthase: folP (U0O11_00710).
- 6-Hydroxymethyl-7,8-dihydropterin diphosphate <=> Dihydropteroate. 6-Hydroxymethyl-7,8-dihydropterin diphosphate + 4-Aminobenzoate <=> Diphosphate + Dihydropteroate (R03067, EC 2.5.1.15). Catalysed by dihydropteroate synthase: folP.
- Dihydrofolate <=> Tetrahydrofolate. Tetrahydrofolate + NAD+ <=> Dihydrofolate + NADH + H+ (R00936, EC 1.5.1.3). Catalysed by dihydromonapterin reductase / dihydrofolate reductase: folM (U0O11_15665).
- Dihydrofolate <=> Tetrahydrofolate. Tetrahydrofolate + NADP+ <=> Dihydrofolate + NADPH + H+ (R00939, EC 1.5.1.3). Catalysed by dihydromonapterin reductase / dihydrofolate reductase: folM.
- 5-Aminopentanoate <=> 5-Oxopentanoate. 5-Aminopentanoate + 2-Oxoglutarate <=> 5-Oxopentanoate + L-Glutamate (R02274, EC 2.6.1.48). Catalysed by 4-aminobutyrate aminotransferase / (S)-3-amino-2-methylpropionate transaminase / 5-aminovalerate transaminase: gabT (U0O11_09160).
- D-Glycerate <=> 2-Phospho-D-glycerate. D-Glycerate + ATP <=> 2-Phospho-D-glycerate + ADP (R08572, EC 2.7.1.165). Catalysed by glycerate 2-kinase: U0O11_11895.
- Glycolate + Oxygen <=> Glyoxylate + Hydrogen peroxide (R00475, EC 1.1.3.15). Catalysed by glycolate dehydrogenase FAD-linked subunit: glcD (U0O11_05745); glycolate dehydrogenase FAD-binding subunit: glcE (U0O11_05740); glycolate dehydrogenase iron-sulfur subunit: glcF (U0O11_05735).
- Demethylmenaquinol <=> Menaquinol. Demethylmenaquinol + S-Adenosyl-L-methionine <=> Menaquinol + S-Adenosyl-L-homocysteine (R09736, EC 2.1.1.163). Catalysed by demethylmenaquinone methyltransferase / 2-methoxy-6-polyprenyl-1,4-benzoquinol methylase: ubiE.
- D-Xylulose <=> D-Xylulose 5-phosphate. ATP + D-Xylulose <=> ADP + D-Xylulose 5-phosphate (R01639, EC 2.7.1.17). Catalysed by xylulokinase: xylB (U0O11_05715).
- L-Cystathionine <=> L-Homocysteine. L-Cystathionine + H2O <=> L-Homocysteine + Ammonia + Pyruvate (R01286, EC 4.4.1.13). Catalysed by cysteine-S-conjugate beta-lyase: U0O11_16205.
- L-Homocysteine <=> L-Methionine. 5-Methyltetrahydrofolate + L-Homocysteine <=> Tetrahydrofolate + L-Methionine (R00946, EC 2.1.1.13). Catalysed by 5-methyltetrahydrofolate--homocysteine methyltransferase: metH (U0O11_08620).
- Cob(II)yrinate a,c diamide <=> Adenosyl cobyrinate a,c diamide. 2 ATP + 2 Cob(II)yrinate a,c diamide + [Reduced NADPH---hemoprotein reductase] <=> 2 Triphosphate + 2 Adenosyl cobyrinate a,c diamide + [Oxidized NADPH---hemoprotein reductase] (R12184, EC 2.5.1.17). Catalysed by cob(I)alamin adenosyltransferase: cobO (U0O11_03865).
- 5-Carboxy-2-pentenoyl-CoA <=> (3S)-3-Hydroxyadipyl-CoA. 5-Carboxy-2-pentenoyl-CoA + H2O <=> (3S)-3-Hydroxyadipyl-CoA (R06942, EC 4.2.1.17). Catalysed by 3-hydroxyacyl-CoA dehydrogenase / enoyl-CoA hydratase / 3-hydroxybutyryl-CoA epimerase / enoyl-CoA isomerase: fadB.
- (3S)-3-Hydroxyadipyl-CoA <=> 3-Oxoadipyl-CoA. (3S)-3-Hydroxyadipyl-CoA + NAD+ <=> 3-Oxoadipyl-CoA + NADH + H+ (R06941, EC 1.1.1.35). Catalysed by 3-hydroxyacyl-CoA dehydrogenase / enoyl-CoA hydratase / 3-hydroxybutyryl-CoA epimerase / enoyl-CoA isomerase: fadB.
- 3-Oxoadipyl-CoA <=> Succinyl-CoA. Succinyl-CoA + Acetyl-CoA <=> CoA + 3-Oxoadipyl-CoA (R00829, EC 2.3.1.16). Catalysed by acetyl-CoA acyltransferase: fadA.
- Coproporphyrin III <=> Fe-coproporphyrin III. Fe-coproporphyrin III + 2 H+ <=> Coproporphyrin III + Fe2+ (R11329, EC 4.99.1.9). Catalysed by protoporphyrin/coproporphyrin ferrochelatase: hemH.
- Glycine <=> Iminoglycine. Glycine + Oxygen <=> Iminoglycine + Hydrogen peroxide (R07463, EC 1.4.3.19). Catalysed by glycine oxidase: thiO (U0O11_12815), thiO (U0O11_16380).
- L-Leucine <=> 4-Methyl-2-oxopentanoate. L-Leucine + 2-Oxoglutarate <=> 4-Methyl-2-oxopentanoate + L-Glutamate (R01090, EC 2.6.1.42). Catalysed by branched-chain amino acid aminotransferase: U0O11_01370.
- 3-Methylcrotonyl-CoA <=> 3-Methylglutaconyl-CoA. ATP + 3-Methylcrotonyl-CoA + HCO3- <=> ADP + Orthophosphate + 3-Methylglutaconyl-CoA (R04138, EC 6.4.1.4). Catalysed by 3-methylcrotonyl-CoA carboxylase alpha subunit: U0O11_12720.
- Oxaloacetate <=> L-Aspartate. L-Aspartate + 2-Oxoglutarate <=> Oxaloacetate + L-Glutamate (R00355, EC 2.6.1.1). Catalysed by aspartate aminotransferase: U0O11_12395.
- N-Acetyl-L-citrulline <=> L-Citrulline. N-Acetyl-L-citrulline + H2O <=> Acetate + L-Citrulline (R09107, EC 3.5.1.16). Catalysed by acetylornithine deacetylase: argE.
- Anthraniloyl-CoA <=> 2-Methylquinolin-4-ol. Anthraniloyl-CoA + 2 Malonyl-CoA <=> 2-Methylquinolin-4-ol + 3 CO2 + 3 CoA (R12049, EC 2.3.1.-). Catalysed by acyl carrier protein: U0O11_13590.
- Indoleglycerol phosphate <=> Indole. Indoleglycerol phosphate <=> Indole + D-Glyceraldehyde 3-phosphate (R02340, EC 4.2.1.20). Catalysed by tryptophan synthase alpha chain: trpA.
- Acetyl phosphate <=> Acetyl-CoA. Acetyl-CoA + Orthophosphate <=> CoA + Acetyl phosphate (R00230, EC 2.3.1.8). Catalysed by phosphate acetyltransferase: pta (U0O11_12845).
- Acetate <=> Acetyl-CoA. ATP + Acetate + CoA <=> AMP + Diphosphate + Acetyl-CoA (R00235, EC 6.2.1.1). Catalysed by acetyl-CoA synthetase: U0O11_02745, acs (U0O11_14845).
- D-Glucose 1-phosphate <=> UDP-glucose. UTP + D-Glucose 1-phosphate <=> Diphosphate + UDP-glucose (R00289, EC 2.7.7.9). Catalysed by UTP--glucose-1-phosphate uridylyltransferase: galU (U0O11_08390).
- Thiamin monophosphate <=> Thiamine. Thiamin monophosphate + H2O <=> Thiamine + Orthophosphate (R02135, EC 3.1.3.100). Catalysed by ribosome biogenesis GTPase / thiamine phosphate phosphatase: rsgA (U0O11_05290).
- Carbamoyl phosphate <=> N-Carbamoyl-L-aspartate. Carbamoyl phosphate + L-Aspartate <=> Orthophosphate + N-Carbamoyl-L-aspartate (R01397, EC 2.1.3.2). Catalysed by aspartate carbamoyltransferase catalytic subunit: U0O11_00215.
- Orotate + 5-Phospho-alpha-D-ribose 1-diphosphate <=> Orotidine 5'-phosphate. Orotidine 5'-phosphate + Diphosphate <=> Orotate + 5-Phospho-alpha-D-ribose 1-diphosphate (R01870, EC 2.4.2.10). Catalysed by orotate phosphoribosyltransferase: pyrE (U0O11_17175).
- Orotidine 5'-phosphate <=> UMP. Orotidine 5'-phosphate <=> UMP + CO2 (R00965, EC 4.1.1.23). Catalysed by orotidine-5'-phosphate decarboxylase: pyrF (U0O11_03850).
- Isocitrate <=> Glyoxylate. Isocitrate <=> Succinate + Glyoxylate (R00479, EC 4.1.3.1). Catalysed by isocitrate/methylisocitrate lyase: aceA.
- 5-Hydroxyisourate <=> 5-Hydroxy-2-oxo-4-ureido-2,5-dihydro-1H-imidazole-5-carboxylate. 5-Hydroxyisourate + H2O <=> 5-Hydroxy-2-oxo-4-ureido-2,5-dihydro-1H-imidazole-5-carboxylate (R06601, EC 3.5.2.17). Catalysed by 5-hydroxyisourate hydrolase: uraH (U0O11_07815).
- 5-Hydroxy-2-oxo-4-ureido-2,5-dihydro-1H-imidazole-5-carboxylate <=> (S)-Allantoin. 5-Hydroxy-2-oxo-4-ureido-2,5-dihydro-1H-imidazole-5-carboxylate <=> (S)-Allantoin + CO2 (R06604, EC 4.1.1.97). Catalysed by 2-oxo-4-hydroxy-4-carboxy-5-ureidoimidazoline decarboxylase: uraD (U0O11_07810).
- (S)-Allantoin <=> Allantoate. (S)-Allantoin + H2O <=> Allantoate (R02425, EC 3.5.2.5). Catalysed by allantoinase: puuE (U0O11_07995).
- L-Tyrosine <=> 3-(4-Hydroxyphenyl)pyruvate. L-Tyrosine + 2-Oxoglutarate <=> 3-(4-Hydroxyphenyl)pyruvate + L-Glutamate (R00734, EC 2.6.1.1). Catalysed by aspartate aminotransferase: U0O11_12395.
- Homogentisate <=> 4-Maleylacetoacetate. Homogentisate + Oxygen <=> 4-Maleylacetoacetate (R02519, EC 1.13.11.5). Catalysed by homogentisate 1,2-dioxygenase: hmgA (U0O11_09685).
- 4-Maleylacetoacetate <=> 4-Fumarylacetoacetate (R03181, EC 5.2.1.2). Catalysed by maleylacetoacetate isomerase: maiA (U0O11_09675).
- O-Phospho-L-homoserine <=> L-Threonine. O-Phospho-L-homoserine + H2O <=> L-Threonine + Orthophosphate (R01466, EC 4.2.3.1). Catalysed by threonine synthase: thrC (U0O11_16070).
- GTP <=> (8S)-3',8-Cyclo-7,8-dihydroguanosine 5'-triphosphate. GTP + S-Adenosyl-L-methionine + Reduced acceptor <=> (8S)-3',8-Cyclo-7,8-dihydroguanosine 5'-triphosphate + 5'-Deoxyadenosine + L-Methionine + Acceptor (R09394, EC 4.1.99.22). Catalysed by GTP 3',8-cyclase: moaA (U0O11_12000).
- (8S)-3',8-Cyclo-7,8-dihydroguanosine 5'-triphosphate <=> Precursor Z. (8S)-3',8-Cyclo-7,8-dihydroguanosine 5'-triphosphate + H2O <=> Precursor Z + Diphosphate (R11372, EC 4.6.1.17). Catalysed by cyclic pyranopterin monophosphate synthase: moaC (U0O11_12010).
- Molybdopterin <=> Adenylated molybdopterin. ATP + Molybdopterin <=> Diphosphate + Adenylated molybdopterin (R09726, EC 2.7.7.75). Catalysed by molybdopterin adenylyltransferase: moaB (U0O11_08055).
- 8-Amino-7-(carboxyamino)nonanoate <=> Dethiobiotin. 8-Amino-7-(carboxyamino)nonanoate + ATP <=> Dethiobiotin + ADP + Orthophosphate (R12934, EC 6.3.3.3). Catalysed by dethiobiotin synthetase: bioD.
- GDP-mannose <=> GDP-4-dehydro-6-deoxy-D-mannose. GDP-mannose <=> GDP-4-dehydro-6-deoxy-D-mannose + H2O (R00888, EC 4.2.1.47). Catalysed by GDPmannose 4,6-dehydratase: gmd (U0O11_10895).
- Acrylic acid <=> Propenoyl-CoA (R13454). Catalysed by CoA transferase: U0O11_10550.
- L-Arginine <=> Agmatine. L-Arginine <=> Agmatine + CO2 (R00566, EC 4.1.1.19). Catalysed by arginine decarboxylase: speA (U0O11_01065).
- gamma-L-Glutamylputrescine <=> gamma-Glutamyl-gamma-aminobutyraldehyde. gamma-L-Glutamylputrescine + H2O + Oxygen <=> gamma-Glutamyl-gamma-aminobutyraldehyde + Ammonia + Hydrogen peroxide (R07415, EC 1.4.3.-). Catalysed by gamma-glutamylputrescine oxidase: U0O11_03300.
- 6-Phospho-D-gluconate <=> 2-Dehydro-3-deoxy-6-phospho-D-gluconate. 6-Phospho-D-gluconate <=> 2-Dehydro-3-deoxy-6-phospho-D-gluconate + H2O (R02036, EC 4.2.1.12). Catalysed by phosphogluconate dehydratase: edd (U0O11_13365).
- L-Glutamate <=> L-Glutamyl 5-phosphate. ATP + L-Glutamate <=> ADP + L-Glutamyl 5-phosphate (R00239, EC 2.7.2.11). Catalysed by glutamate 5-kinase: proB (U0O11_16490).
- Sulfate <=> Adenylyl sulfate. ATP + Sulfate <=> Diphosphate + Adenylyl sulfate (R00529, EC 2.7.7.4). Catalysed by bifunctional enzyme CysN/CysC: cysN (U0O11_10785); sulfate adenylyltransferase subunit 1: cysN (U0O11_05200); sulfate adenylyltransferase subunit 2: cysD (U0O11_05195), cysD (U0O11_10790).
- Adenylyl sulfate <=> 3'-Phosphoadenylyl sulfate. ATP + Adenylyl sulfate <=> ADP + 3'-Phosphoadenylyl sulfate (R00509, EC 2.7.1.25). Catalysed by bifunctional enzyme CysN/CysC: cysN.
- UDP-alpha-D-galactose <=> UDP-glucose. UDP-glucose <=> UDP-alpha-D-galactose (R00291, EC 5.1.3.2). Catalysed by UDP-glucose 4-epimerase: galE (U0O11_12315).
- sn-Glycerol 3-phosphate <=> 1-Acyl-sn-glycerol 3-phosphate. sn-Glycerol 3-phosphate + Acyl-CoA <=> 1-Acyl-sn-glycerol 3-phosphate + CoA (R00851, EC 2.3.1.15). Catalysed by glycerol-3-phosphate O-acyltransferase: plsB (U0O11_14865).
- 1-Pyrroline-4-hydroxy-2-carboxylate <=> 2,5-Dioxopentanoate. 1-Pyrroline-4-hydroxy-2-carboxylate + H2O <=> 2,5-Dioxopentanoate + Ammonia (R02280, EC 3.5.4.22). Catalysed by 1-pyrroline-4-hydroxy-2-carboxylate deaminase: U0O11_10595.
- Chorismate <=> Prephenate (R01715, EC 5.4.99.5). Catalysed by chorismate mutase / prephenate dehydratase: pheA (U0O11_13535).
- Prephenate <=> Phenylpyruvate. Prephenate <=> Phenylpyruvate + H2O + CO2 (R01373, EC 4.2.1.51). Catalysed by chorismate mutase / prephenate dehydratase: pheA.
- Phenylpyruvate <=> L-Phenylalanine. L-Phenylalanine + 2-Oxoglutarate <=> Phenylpyruvate + L-Glutamate (R00694, EC 2.6.1.1). Catalysed by aspartate aminotransferase: U0O11_12395.
- 4-Aminobutanoate <=> Succinate semialdehyde. 4-Aminobutanoate + 2-Oxoglutarate <=> Succinate semialdehyde + L-Glutamate (R01648, EC 2.6.1.19). Catalysed by 4-aminobutyrate aminotransferase / (S)-3-amino-2-methylpropionate transaminase / 5-aminovalerate transaminase: gabT.
- L-Arogenate <=> L-Phenylalanine. L-Arogenate <=> L-Phenylalanine + H2O + CO2 (R00691, EC 4.2.1.51). Catalysed by chorismate mutase / prephenate dehydratase: pheA.
- Choline <=> Betaine aldehyde. Choline + Acceptor <=> Betaine aldehyde + Reduced acceptor (R01025, EC 1.1.99.1). Catalysed by choline dehydrogenase: betA (U0O11_03130).
- Nitrite <=> Ammonia. Ammonia + 3 NAD+ + 2 H2O <=> Nitrite + 3 NADH + 3 H+ (R00787, EC 1.7.1.15). Catalysed by nitrite reductase (NADH) large subunit: nirB (U0O11_15125); nitrite reductase (NADH) small subunit: nirD (U0O11_15130).
- UDP-glucuronate <=> UDP-D-galacturonate (R01385, EC 5.1.3.6). Catalysed by UDP-glucuronate 4-epimerase: U0O11_06080.
- 2-Oxoadipate <=> Glutaryl-CoA. 2-Oxoadipate + CoA + NAD+ <=> Glutaryl-CoA + CO2 + NADH + H+ (R01933, EC 1.2.1.-). Catalysed by dihydrolipoyl dehydrogenase: lpdA, U0O11_05770; 2-oxoglutarate dehydrogenase E2 component (dihydrolipoamide succinyltransferase): odhB.
- Malonyl-[acyl-carrier protein] + Hexadecanoyl-[acp] <=> 3-Oxostearoyl-[acp]. Hexadecanoyl-[acp] + Malonyl-[acyl-carrier protein] <=> 3-Oxostearoyl-[acp] + Acyl-carrier protein + CO2 (R07762, EC 2.3.1.41). Catalysed by 3-oxoacyl-[acyl-carrier-protein] synthase I: U0O11_13645.
- 3-Oxostearoyl-[acp] <=> (3R)-3-Hydroxyoctadecanoyl-[acyl-carrier protein]. 3-Oxostearoyl-[acp] + NADPH + H+ <=> (3R)-3-Hydroxyoctadecanoyl-[acyl-carrier protein] + NADP+ (R07763, EC 1.1.1.100). Catalysed by 3-oxoacyl-[acyl-carrier protein] reductase: U0O11_04190.
- (3R)-3-Hydroxyoctadecanoyl-[acyl-carrier protein] <=> (2E)-Octadecenoyl-[acp]. (3R)-3-Hydroxyoctadecanoyl-[acyl-carrier protein] <=> (2E)-Octadecenoyl-[acp] + H2O (R07764, EC 2.3.1.-, 4.2.1.-). Catalysed by 3-hydroxyacyl-[acyl-carrier-protein] dehydratase: fabZ.
- Retinol <=> Retinal. Retinol + NAD+ <=> Retinal + NADH + H+ (R02124, EC 1.1.1.1). Catalysed by alcohol dehydrogenase, propanol-preferring: adhP (U0O11_02405).
- CoA <=> Acyl-carrier protein. CoA + Apo-[acyl-carrier protein] <=> Adenosine 3',5'-bisphosphate + Acyl-carrier protein (R01625, EC 2.7.8.7). Catalysed by holo-[acyl-carrier protein] synthase: acpS (U0O11_04635).
- Pantetheine 4'-phosphate <=> Dephospho-CoA. Dephospho-CoA + H2O <=> Pantetheine 4'-phosphate + AMP (R03036, EC 3.6.1.9). Catalysed by nucleoside triphosphate diphosphatase: mazG (U0O11_04660).
- Acetyl-CoA <=> Malonyl-CoA. Malonyl-CoA <=> Acetyl-CoA + CO2 (R00233, EC 4.1.1.9). Catalysed by malonyl-CoA decarboxylase: U0O11_09205.
- (S)-3-Hydroxybutanoyl-CoA <=> (R)-3-Hydroxybutanoyl-CoA (R03276, EC 5.1.2.3). Catalysed by 3-hydroxyacyl-CoA dehydrogenase / enoyl-CoA hydratase / 3-hydroxybutyryl-CoA epimerase / enoyl-CoA isomerase: fadB.
- Crotonoyl-CoA <=> Butanoyl-CoA. Butanoyl-CoA + NAD+ <=> Crotonoyl-CoA + NADH + H+ (R01171, EC 1.3.1.44). Catalysed by enoyl-[acyl-carrier protein] reductase / trans-2-enoyl-CoA reductase (NAD+): fabV.
- 3-Oxopropanoate <=> beta-Alanine. beta-Alanine + 2-Oxoglutarate <=> 3-Oxopropanoate + L-Glutamate (R00908, EC 2.6.1.19). Catalysed by 4-aminobutyrate aminotransferase / (S)-3-amino-2-methylpropionate transaminase / 5-aminovalerate transaminase: gabT.
- Propanoyl-CoA <=> Propanoyl phosphate. Propanoyl-CoA + Orthophosphate <=> Propanoyl phosphate + CoA (R00921, EC 2.3.1.8). Catalysed by phosphate acetyltransferase: pta.
- Propanoyl-CoA <=> 2-Methylacetoacetyl-CoA. Propanoyl-CoA + Acetyl-CoA <=> CoA + 2-Methylacetoacetyl-CoA (R00927, EC 2.3.1.16). Catalysed by acetyl-CoA acyltransferase: fadA.
- 2,5-Dichloro-4-oxohex-2-enedioate <=> 2,5-Dichloro-carboxymethylenebut-2-en-4-olide. 2,5-Dichloro-carboxymethylenebut-2-en-4-olide + H2O <=> 2,5-Dichloro-4-oxohex-2-enedioate (R06835, EC 3.1.1.45). Catalysed by carboxymethylenebutenolidase: yghX (U0O11_11475).
- L-Glutamate <=> L-Glutamine. L-Glutamine + H2O <=> L-Glutamate + Ammonia (R00256, EC 3.5.1.2, 6.3.5.5). Catalysed by glutaminase: glsB (U0O11_03995); carbamoyl-phosphate synthase large subunit: carB; carbamoyl-phosphate synthase small subunit: carA.
- L-Glutamate <=> D-Glutamate (R00260, EC 5.1.1.3). Catalysed by glutamate racemase: murI (U0O11_14195).
- 2-Oxoglutarate <=> L-Glutamate. 2 L-Glutamate + NADP+ <=> L-Glutamine + 2-Oxoglutarate + NADPH + H+ (R00114, EC 1.4.1.13). Catalysed by glutamate synthase (NADPH) large chain: gltB.
- L-Glutamate <=> (S)-1-Pyrroline-5-carboxylate. (S)-1-Pyrroline-5-carboxylate + NAD+ + 2 H2O <=> L-Glutamate + NADH + H+ (R00707, EC 1.2.1.88). Catalysed by RHH-type transcriptional regulator, proline utilization regulon repressor / proline dehydrogenase / delta 1-pyrroline-5-carboxylate dehydrogenase: putA.
- (4R)-4-Hydroxy-2-oxoglutarate <=> L-erythro-4-Hydroxyglutamate. L-erythro-4-Hydroxyglutamate + 2-Oxoglutarate <=> (4R)-4-Hydroxy-2-oxoglutarate + L-Glutamate (R05052, EC 2.6.1.1). Catalysed by aspartate aminotransferase: U0O11_12395.
- L-erythro-4-Hydroxyglutamate <=> L-1-Pyrroline-3-hydroxy-5-carboxylate. L-1-Pyrroline-3-hydroxy-5-carboxylate + NAD+ + 2 H2O <=> L-erythro-4-Hydroxyglutamate + NADH + H+ (R04444, EC 1.2.1.88). Catalysed by RHH-type transcriptional regulator, proline utilization regulon repressor / proline dehydrogenase / delta 1-pyrroline-5-carboxylate dehydrogenase: putA.
- L-erythro-4-Hydroxyglutamate <=> L-1-Pyrroline-3-hydroxy-5-carboxylate. L-1-Pyrroline-3-hydroxy-5-carboxylate + NADP+ + 2 H2O <=> L-erythro-4-Hydroxyglutamate + NADPH + H+ (R04445, EC 1.2.1.88). Catalysed by RHH-type transcriptional regulator, proline utilization regulon repressor / proline dehydrogenase / delta 1-pyrroline-5-carboxylate dehydrogenase: putA.
- L-erythro-4-Hydroxyglutamate <=> L-4-Hydroxyglutamate semialdehyde. L-erythro-4-Hydroxyglutamate + NADH + H+ <=> L-4-Hydroxyglutamate semialdehyde + NAD+ + H2O (R05051, EC 1.2.1.88). Catalysed by RHH-type transcriptional regulator, proline utilization regulon repressor / proline dehydrogenase / delta 1-pyrroline-5-carboxylate dehydrogenase: putA.
- Glyoxylate <=> Glycolate. Glycolate + Acceptor <=> Glyoxylate + Reduced acceptor (R00476, EC 1.1.99.14). Catalysed by glycolate dehydrogenase FAD-linked subunit: glcD; glycolate dehydrogenase FAD-binding subunit: glcE; glycolate dehydrogenase iron-sulfur subunit: glcF.
- Glycolaldehyde <=> Glycolate. Glycolaldehyde + NAD+ + H2O <=> Glycolate + NADH + H+ (R01333, EC 1.2.1.21). Catalysed by lactaldehyde dehydrogenase / glycolaldehyde dehydrogenase: aldA (U0O11_06440), aldA (U0O11_06645), aldA (U0O11_10345).
- Glycine <=> L-2-Amino-3-oxobutanoic acid. Acetyl-CoA + Glycine <=> CoA + L-2-Amino-3-oxobutanoic acid (R00371, EC 2.3.1.29). Catalysed by glycine C-acetyltransferase: U0O11_10135.
- L-Threonine <=> L-2-Amino-3-oxobutanoic acid. L-Threonine + NAD+ <=> L-2-Amino-3-oxobutanoic acid + NADH + H+ (R01465, EC 1.1.1.103). Catalysed by threonine 3-dehydrogenase: tdh (U0O11_10140).
- L-Aspartate <=> D-Aspartate (R00491, EC 5.1.1.13). Catalysed by aspartate racemase: U0O11_06135.
- Acetate <=> Acetyl adenylate. ATP + Acetate <=> Diphosphate + Acetyl adenylate (R00316, EC 6.2.1.1). Catalysed by acetyl-CoA synthetase: U0O11_02745, acs.
- Acetyl adenylate <=> Acetyl-CoA. Acetyl adenylate + CoA <=> AMP + Acetyl-CoA (R00236, EC 6.2.1.1). Catalysed by acetyl-CoA synthetase: U0O11_02745, acs.
- Acetaldehyde <=> Acetate. Acetaldehyde + NADP+ + H2O <=> Acetate + NADPH + H+ (R00711, EC 1.2.1.-). Catalysed by aldehyde dehydrogenase: U0O11_02400.
- Acetaldehyde <=> Phosphonoacetaldehyde. Phosphonoacetaldehyde + H2O <=> Acetaldehyde + Orthophosphate (R00747, EC 3.11.1.1). Catalysed by phosphonoacetaldehyde hydrolase: phnX (U0O11_06680).
- Methylglyoxal <=> Pyruvate. Methylglyoxal + NAD+ + H2O <=> Pyruvate + NADH + H+ (R00203, EC 1.2.1.22). Catalysed by lactaldehyde dehydrogenase / glycolaldehyde dehydrogenase: aldA.
- Pyruvate <=> Acetyl-CoA. Pyruvate + CoA + NAD+ <=> Acetyl-CoA + CO2 + NADH + H+ (R00209, EC 1.2.1.104). Catalysed by pyruvate dehydrogenase E1 component: aceE (U0O11_14900); dihydrolipoyl dehydrogenase: lpdA, U0O11_05770; pyruvate dehydrogenase E2 component (dihydrolipoyllysine-residue acetyltransferase): aceF (U0O11_14895).
- Pyruvate <=> (R)-Lactate. (R)-Lactate + Acceptor <=> Pyruvate + Reduced acceptor (R00297, EC 1.1.99.6). Catalysed by D-lactate dehydrogenase: U0O11_16960.
- Pyruvate <=> L-Cysteine. L-Cysteine + H2O <=> Hydrogen sulfide + Pyruvate + Ammonia (R00782, EC 4.4.1.13). Catalysed by cysteine-S-conjugate beta-lyase: U0O11_16205.
- L-Cystine <=> Thiocysteine. L-Cystine + H2O <=> Pyruvate + Ammonia + Thiocysteine (R02408, EC 4.4.1.13). Catalysed by cysteine-S-conjugate beta-lyase: U0O11_16205.
- L-Cysteate <=> 3-Sulfopyruvate. L-Cysteate + 2-Oxoglutarate <=> 3-Sulfopyruvate + L-Glutamate (R02433, EC 2.6.1.1). Catalysed by aspartate aminotransferase: U0O11_12395.
- Pyruvate <=> Mercaptopyruvate. Mercaptopyruvate + Thioredoxin <=> Hydrogen sulfide + Pyruvate + Thioredoxin disulfide (R03105, EC 2.8.1.2). Catalysed by thiosulfate/3-mercaptopyruvate sulfurtransferase: U0O11_05280.
- 3-Sulfinylpyruvate <=> 3-Sulfino-L-alanine. 3-Sulfino-L-alanine + 2-Oxoglutarate <=> 3-Sulfinylpyruvate + L-Glutamate (R02619, EC 2.6.1.1). Catalysed by aspartate aminotransferase: U0O11_12395.
- Sulfoacetaldehyde <=> Acetyl phosphate. Sulfoacetaldehyde + Orthophosphate <=> Acetyl phosphate + Sulfite (R05651, EC 2.3.3.15). Catalysed by sulfoacetaldehyde acetyltransferase: xsc (U0O11_12850).
- Taurine <=> Sulfoacetaldehyde. Taurine + H2O + 2 Ferricytochrome c <=> Sulfoacetaldehyde + Ammonia + 2 Ferrocytochrome c + 2 H+ (R01685, EC 1.4.2.-). Catalysed by taurine dehydrogenase large subunit: U0O11_10975.
- Mercaptopyruvate <=> L-Cysteine. L-Cysteine + 2-Oxoglutarate <=> Mercaptopyruvate + Glutamate (R00896, EC 2.6.1.1). Catalysed by aspartate aminotransferase: U0O11_12395.
- Phosphoenolpyruvate <=> Pyruvate. Nucleoside triphosphate + Pyruvate <=> NDP + Phosphoenolpyruvate (R02320, EC 2.7.1.40). Catalysed by pyruvate kinase: pyk.
- Oxaloacetate <=> L-Aspartate. L-Aspartate + H2O + Oxygen <=> Oxaloacetate + Ammonia + Hydrogen peroxide (R00357, EC 1.4.3.16). Catalysed by L-aspartate oxidase: nadB.
- Oxaloacetate <=> Pyruvate. Oxaloacetate + 2 Sodium cation <=> Pyruvate + CO2 + 2 Sodium cation (R12212, EC 7.2.4.2). Catalysed by oxaloacetate decarboxylase (Na+ extruding) subunit alpha: oadA (U0O11_15415).
- 2-Oxoglutarate <=> Succinyl-CoA. 2-Oxoglutarate + CoA + NAD+ <=> Succinyl-CoA + CO2 + NADH + H+ (R08549, EC 1.2.1.105). Catalysed by dihydrolipoyl dehydrogenase: lpdA, U0O11_05770; 2-oxoglutarate dehydrogenase E2 component (dihydrolipoamide succinyltransferase): odhB.
- D-Glutamate <=> D-Glutamine. D-Glutamine + H2O <=> D-Glutamate + Ammonia (R01579, EC 3.5.1.2). Catalysed by glutaminase: glsB.
- 2-Methylprop-2-enoyl-CoA <=> (S)-3-Hydroxyisobutyryl-CoA. 2-Methylprop-2-enoyl-CoA + H2O <=> (S)-3-Hydroxyisobutyryl-CoA (R04224, EC 4.2.1.17). Catalysed by 3-hydroxyacyl-CoA dehydrogenase / enoyl-CoA hydratase / 3-hydroxybutyryl-CoA epimerase / enoyl-CoA isomerase: fadB.
- (S)-Methylmalonate semialdehyde <=> Propanoyl-CoA. (S)-Methylmalonate semialdehyde + CoA + NAD+ <=> Propanoyl-CoA + CO2 + NADH + H+ (R00935, EC 1.2.1.27). Catalysed by malonate-semialdehyde dehydrogenase (acetylating) / methylmalonate-semialdehyde dehydrogenase: U0O11_12630.
- (S)-Methylmalonate semialdehyde <=> L-3-Aminoisobutanoate. L-3-Aminoisobutanoate + 2-Oxoglutarate <=> (S)-Methylmalonate semialdehyde + L-Glutamate (R04188, EC 2.6.1.22). Catalysed by 4-aminobutyrate aminotransferase / (S)-3-amino-2-methylpropionate transaminase / 5-aminovalerate transaminase: gabT.
- 2-Phenylacetamide <=> Phenylacetic acid. 2-Phenylacetamide + H2O <=> Phenylacetic acid + Ammonia (R02540, EC 3.5.1.4). Catalysed by amidase: U0O11_07990.
- L-Phenylalanine <=> L-Tyrosine. Tetrahydrobiopterin + L-Phenylalanine + Oxygen <=> Dihydrobiopterin + L-Tyrosine + H2O (R01795, EC 1.14.16.1). Catalysed by phenylalanine-4-hydroxylase: phhA (U0O11_12385).
- Itaconate <=> Itaconyl-CoA. ATP + Itaconate + CoA <=> ADP + Orthophosphate + Itaconyl-CoA (R02404, EC 6.2.1.5). Catalysed by succinyl-CoA synthetase alpha subunit: sucD; succinyl-CoA synthetase beta subunit: sucC.
- GTP <=> GMP. GTP + H2O <=> GMP + Diphosphate (R00426, EC 3.6.1.9). Catalysed by nucleoside triphosphate diphosphatase: mazG.
- GTP <=> Guanosine 3'-diphosphate 5'-triphosphate. ATP + GTP <=> AMP + Guanosine 3'-diphosphate 5'-triphosphate (R00429, EC 2.7.6.5). Catalysed by GTP pyrophosphokinase: relA (U0O11_04655).
- Guanosine 3'-diphosphate 5'-triphosphate <=> Guanosine 3',5'-bis(diphosphate). Guanosine 3'-diphosphate 5'-triphosphate + H2O <=> Guanosine 3',5'-bis(diphosphate) + Orthophosphate (R03409, EC 3.6.1.11, 3.6.1.40). Catalysed by exopolyphosphatase / guanosine-5'-triphosphate,3'-diphosphate pyrophosphatase: ppx (U0O11_15690).
- GDP <=> GTP. GTP + Pyruvate <=> GDP + Phosphoenolpyruvate (R00430, EC 2.7.1.40). Catalysed by pyruvate kinase: pyk.
- Guanine <=> GMP. GMP + Diphosphate <=> Guanine + 5-Phospho-alpha-D-ribose 1-diphosphate (R01229, EC 2.4.2.22). Catalysed by xanthine phosphoribosyltransferase: gpt (U0O11_12100).
- Xanthine <=> Xanthosine 5'-phosphate. Xanthosine 5'-phosphate + Diphosphate <=> Xanthine + 5-Phospho-alpha-D-ribose 1-diphosphate (R02142, EC 2.4.2.22). Catalysed by xanthine phosphoribosyltransferase: gpt.
- Xanthosine 5'-phosphate <=> Xanthosine. Xanthosine 5'-phosphate + H2O <=> Xanthosine + Orthophosphate (R02719, EC 3.1.3.5). Catalysed by 5'/3'-nucleotidase: surE; 5'-nucleotidase / UDP-sugar diphosphatase: ushA.
- dGTP <=> dGMP. dGTP + H2O <=> dGMP + Diphosphate (R01855, EC 3.6.1.-). Catalysed by XTP/dITP diphosphohydrolase: rdgB (U0O11_17555).
- Deoxyguanosine <=> dGMP. dGMP + H2O <=> Deoxyguanosine + Orthophosphate (R01968, EC 3.1.3.5). Catalysed by 5'/3'-nucleotidase: surE; 5'-nucleotidase / UDP-sugar diphosphatase: ushA.
- Tetrahydrofolate <=> 10-Formyltetrahydrofolate. 10-Formyltetrahydrofolate + H2O <=> Formate + Tetrahydrofolate (R00944, EC 3.5.1.10). Catalysed by formyltetrahydrofolate deformylase: purU (U0O11_02235), purU (U0O11_11985).
- Tetrahydrofolate <=> 10-Formyltetrahydrofolate. L-Methionyl-tRNA + 10-Formyltetrahydrofolate <=> Tetrahydrofolate + N-Formylmethionyl-tRNA (R03940, EC 2.1.2.9). Catalysed by methionyl-tRNA formyltransferase: fmt (U0O11_14760).
- Tetrahydrofolate <=> 5,10-Methenyltetrahydrofolate. 5'-Phosphoribosylglycinamide + 5,10-Methenyltetrahydrofolate + H2O <=> 5'-Phosphoribosyl-N-formylglycinamide + Tetrahydrofolate (R04326, EC 2.1.2.2). Catalysed by phosphoribosylglycinamide formyltransferase 1: purN.
- Thiosulfate <=> Sulfite. Thiosulfate + Cyanide ion <=> Sulfite + Thiocyanate (R01931, EC 2.8.1.1). Catalysed by thiosulfate/3-mercaptopyruvate sulfurtransferase: U0O11_05280; thiosulfate sulfurtransferase: glpE (U0O11_15220).
- AMP <=> Adenine. AMP + H2O <=> Adenine + D-Ribose 5-phosphate (R00182, EC 3.2.2.4). Catalysed by pyrimidine/purine-5'-nucleotide nucleosidase: ppnN (U0O11_11720).
- Adenosine <=> Adenine. Adenosine + Orthophosphate <=> Adenine + alpha-D-Ribose 1-phosphate (R01561, EC 2.4.2.1). Catalysed by purine-nucleoside/S-methyl-5'-thioadenosine phosphorylase / adenosine deaminase: pgeF.
- ATP <=> AMP. ATP + H2O <=> AMP + Diphosphate (R00087, EC 3.6.1.9). Catalysed by nucleoside triphosphate diphosphatase: mazG.
- dATP <=> dADP. dATP + Pyruvate <=> dADP + Phosphoenolpyruvate (R01138, EC 2.7.1.40). Catalysed by pyruvate kinase: pyk.
- dADP <=> dAMP. ATP + dAMP <=> ADP + dADP (R01547, EC 2.7.4.3). Catalysed by adenylate kinase: adk.
- dAMP <=> Deoxyadenosine. dAMP + H2O <=> Deoxyadenosine + Orthophosphate (R02088, EC 3.1.3.5). Catalysed by 5'/3'-nucleotidase: surE; 5'-nucleotidase / UDP-sugar diphosphatase: ushA.
- Cob(I)yrinate a,c diamide <=> Adenosyl cobyrinate a,c diamide. Cob(I)yrinate a,c diamide + ATP <=> Adenosyl cobyrinate a,c diamide + Triphosphate (R05220, EC 2.5.1.17). Catalysed by cob(I)alamin adenosyltransferase: cobO.
- Dimethylallyl diphosphate <=> tRNA containing 6-isopentenyladenosine. Dimethylallyl diphosphate + tRNA adenine <=> Diphosphate + tRNA containing 6-isopentenyladenosine (R01122, EC 2.5.1.75). Catalysed by tRNA dimethylallyltransferase: miaA (U0O11_05325).
- D-Fructose 1-phosphate <=> Glycerone phosphate. D-Fructose 1-phosphate <=> Glycerone phosphate + D-Glyceraldehyde (R02568, EC 4.1.2.13). Catalysed by fructose-bisphosphate aldolase, class II: fba.
- beta-D-Glucose <=> beta-D-Glucose 6-phosphate. ATP + beta-D-Glucose <=> ADP + beta-D-Glucose 6-phosphate (R01600, EC 2.7.1.2). Catalysed by glucokinase: glk.
- CTP <=> CMP. CTP + H2O <=> CMP + Diphosphate (R00515, EC 3.6.1.9). Catalysed by nucleoside triphosphate diphosphatase: mazG.
- CMP <=> Cytosine. CMP + H2O <=> Cytosine + D-Ribose 5-phosphate (R00510, EC 3.2.2.10). Catalysed by pyrimidine/purine-5'-nucleotide nucleosidase: ppnN.
- CMP <=> Cytidine. CMP + H2O <=> Cytidine + Orthophosphate (R00511, EC 3.1.3.5). Catalysed by 5'/3'-nucleotidase: surE; 5'-nucleotidase / UDP-sugar diphosphatase: ushA.
- Uridine <=> Uracil. Uridine + H2O <=> Uracil + D-Ribose (R01080, EC 3.2.2.3, 3.2.2.8). Catalysed by pyrimidine-specific ribonucleoside hydrolase: rihA (U0O11_09180).
- Cytidine <=> Cytosine. Cytidine + H2O <=> Cytosine + D-Ribose (R02137, EC 3.2.2.8). Catalysed by pyrimidine-specific ribonucleoside hydrolase: rihA.
